A KEGG organism pathway
Organism: Methanothermobacter sp. THM-2 (Prokaryotes > Archaea > Methanobacteriota > Methanothermobacter)
Derived from the reference map by orthology, which does not show that the pathway is active here.
Only part of this genome's gene assignments is listed here.

## Reactions
* Acetoacetyl-CoA => Acetyl-CoA. 2 Acetyl-CoA <=> CoA + Acetoacetyl-CoA (R00238, EC 2.3.1.9). Catalysed by acetyl-CoA C-acetyltransferase: FZP68_00660.
* Enzyme N6-(dihydrolipoyl)lysine => Enzyme N6-(lipoyl)lysine. Enzyme N6-(dihydrolipoyl)lysine + NAD+ <=> Enzyme N6-(lipoyl)lysine + NADH + H+ (R07618, EC 1.8.1.4). Catalysed by dihydrolipoyl dehydrogenase: FZP68_05855.

Name of this pathway: Lysine degradation - Methanothermobacter sp. THM-2
KEGG pathway metj00310
Class: Metabolism > Amino acid metabolism
